Porphyrin and chlorophyll metabolism in Gardnerella vaginalis
Subsystem of 2702.269 (emmamglass/Gardnerella_Pangenome), a genome-scale metabolic model of Gardnerella vaginalis. It holds 13 reactions and 12 genes.
The model file names no subsystems; reactions are grouped by the subsystem or pathway that their identifiers have in BiGG, VMH, KEGG or MetaCyc, so a group may be only a fragment of its pathway.
The model names genes by KEGG entries, such as kal:KALB_1452. These are probably homologs, not this organism's own genes.

reaction | equation | compartment | EC | gene rule | PMID
rxn37661_c: Anaerobic Cobalt Chelatase | Co2+ + Sirohydrochlorin <=> Cobalt-precorrin 2 + 2 H+ | cytosol | 4.99.1.3 | kal:KALB_1452 | -
rxn07587_c: S-Adenosyl-L-Methionine:Cobalt-Precorrin-5B (C1)-Methyltransferase | Cobalt-precorrin 5B + S-Adenosyl-L-methionine <=> Cobalt-precorrin 6 + S-Adenosyl-homocysteine + H+ | cytosol | 2.1.1.195 | fpra:CG447_11805 or pth:PTH_0951 | -
rxn11665_c: rxn11665 | Mg-Protoporphyrin IX 13-monomethyl ester + H2O + A <=> 13(1)-Hydroxy-Mg-protoporphyrin IX 13-monomethyl ester + AH2 | cytosol | - | cyj:Cyan7822_3999 | -
rxn11666_c: rxn11666 | 13(1)-Hydroxy-Mg-protoporphyrin IX 13-monomethyl ester + A <=> 13(1)-Oxo-Mg-protoporphyrin IX 13-monomethyl ester + AH2 | cytosol | - | cyj:Cyan7822_3999 | -
rxn11667_c: rxn11667 | 13(1)-Oxo-Mg-protoporphyrin IX 13-monomethyl ester + A <=> Divinylprotochlorophyllide + AH2 | cytosol | - | cyj:Cyan7822_3999 | -
rxn38136_c: (S)-4-Amino-5-oxopentanoate 4,5-aminomutase | L-Glutamate1-semialdehyde <=> 5-Aminolevulinate | cytosol | 5.4.3.8 | ckp:ckrop_1905 | -
rxn38539_c: Magnesium-protoporphyrin IX chelatase | Mg + Protoporphyrin + H2O + ATP <=> Mg-protoporphyrin IX + ADP + Phosphate + 3 H+ | cytosol | 6.6.1.1 | ssan:NX02_18490 or mka:MK0192 | -
rxn03540_c: adenosylcobyric acid synthase (glutamine-hydrolysing) | Adenosyl cobyrinate diamide + 4 H2O + 4 ATP + 4 L-Glutamine <=> Adenosylcobyric acid + 4 ADP + 4 Phosphate + 4 L-Glutamate + 4 H+ | cytosol | 6.3.5.10 | fpra:CG447_11875 | -
rxn32256_c: Glutamate--Trna Ligase | tRNA-Glu + ATP + L-Glutamate <=> L-Glutamyl-tRNA-Glu + PPi + AMP + H+ | cytosol | 6.1.1.17, 6.1.1.24 | bast:BAST_1520 or gvg:HMPREF0421_21307 | -
rxn32318_c: Coproporphyrinogen-Iii:S-Adenosyl-L-Methionine Oxidoreductase(Decarboxylating) | CoproporphyrinogenIII + 2 S-Adenosyl-L-methionine <=> ProtoporphyrinogenIX + 2 5'-Deoxyadenosine + 2 CO2 + 2 L-Methionine | cytosol | 1.3.98.3, 1.3.99.22 | dfo:Dform_00671 | -
rxn15923_c: 3-vinylbacteriochlorophyllide-a:ferredoxin oxidoreductase | Chlorophyllide + 2 H+ + Reducedferredoxin <=> 2-deacetyl-2-vinyl bacteriochlorophyllide a + Oxidizedferredoxin | cytosol | - | paa:Paes_1535 | -
rxn15930_c: 3-hydroxyethylbacteriochlorophyllide-a:ferredoxin oxidoreductase | 2-devinyl-2-hydroxyethylchlorophyllide a + 2 H+ + Reducedferredoxin <=> 3-Hydroxyethylbacteriochlorophyllide a + Oxidizedferredoxin | cytosol | - | paa:Paes_1535 | -
rxn25990_c: Hephaestin | O2 + 4 H+ + 4 Fe2+ <=> 2 H2O + 4 fe3 | cytosol | 1.16.3.1 | - | -

Genes: kal:KALB_1452, bast:BAST_1520, gvg:HMPREF0421_21307, fpra:CG447_11805, pth:PTH_0951, cyj:Cyan7822_3999, ckp:ckrop_1905, ssan:NX02_18490, mka:MK0192, fpra:CG447_11875, dfo:Dform_00671, paa:Paes_1535